One subsystem of Path2Models BMID000000142205, a genome-scale metabolic model of Chlamydia trachomatis L2b/795: 12 reactions and 15 genes.
The model assigns no subsystems; reactions are grouped by the KEGG pathway of their KEGG reaction, so a group may be only a fragment of its pathway. Arrows are two-way because the pipeline did not curate directions.

reaction | equation | compartment | EC | gene rule | PMID
2-Phospho-D-glycerate 2,3-phosphomutase | 3-phospho-D-glycerate <-> 2-phospho-D-glycerate | intracellular | 5.4.2.1, 5.4.2.4 | L2B795_00762 or MetaCyc_GJU4_763_MONOMER | -
2-phospho-D-glycerate hydro-lyase (phosphoenolpyruvate-forming) | H2O + phosphoenolpyruvate <-> 2-phospho-D-glycerate | intracellular | 4.2.1.11 | L2B795_00615 or MetaCyc_GJU4_618_MONOMER | -
ATP:D-fructose-6-phosphate 1-phosphotransferase | H(+) + D-fructofuranose 1,6-bisphosphate(4-) + ADP <-> ATP + beta-D-fructofuranose 6-phosphate(2-) | intracellular | 2.7.1.11 | L2B795_00207 | -
D-Fructose-1,6-bisphosphate 1-phosphohydrolase | H2O + D-fructofuranose 1,6-bisphosphate(4-) <-> beta-D-fructofuranose 6-phosphate(2-) + phosphate | intracellular | 3.1.3.11 | L2B795_00207 | -
(S)-malate:NAD+ oxidoreductase | H(+) + NADH(2-) + oxaloacetate <-> NAD(+) + (S)-malate | intracellular | 1.1.1.299, 1.1.1.37, 1.1.1.38 | L2B795_00390 | -
phosphate:oxaloacetate carboxy-lyase (adding phosphate;phosphoenolpyruvate-forming) | H(+) + oxaloacetate + phosphate <-> CO(2) + H2O + phosphoenolpyruvate | intracellular | 4.1.1.31 | L2B795_00750 | -
pyruvate:ferredoxin 2-oxidoreductase (CoA-acetylating) | H(+) + CO(2) + reduced ferredoxin + acetyl-CoA(4-) <-> CoA + oxidized ferredoxin + pyruvate | intracellular | 1.2.7.-, 1.2.7.1 | L2B795_00251 or L2B795_00252 or L2B795_00253 or L2B795_00585 | -
ATP:pyruvate,water phosphotransferase | H2O + pyruvate + ATP <-> 2 H(+) + AMP + phosphoenolpyruvate + phosphate | intracellular | 2.7.9.2 | L2B795_00343 | -
D-fructose-1,6-bisphosphate D-glyceraldehyde-3-phosphate-lyase (glycerone-phosphate-forming) | D-fructofuranose 1,6-bisphosphate(4-) <-> D-glyceraldehyde 3-phosphate + glycerone phosphate | intracellular | 4.1.2.13 | MetaCyc_GJU4_226_MONOMER | -
5,10-Methylenetetrahydrofolate:glycine hydroxymethyltransferase | (6R)-5,10-methylenetetrahydrofolate + H2O + glycine <-> L-serine + (6S)-5,6,7,8-tetrahydrofolate | intracellular | 2.1.2.1 | L2B795_00451 or MetaCyc_GJU4_458_MONOMER | -
5,10-methylenetetrahydromethanopterin:glycine hydroxymethyltransferase | H2O + glycine + 5,10-methylenetetrahydromethanopterin(3-) <-> L-serine + 5,6,7,8-tetrahydromethanopterin(3-) | intracellular | 2.1.2.-, 2.1.2.1 | L2B795_00451 | -
L-Serine:glyoxylate aminotransferase | L-serine + glyoxylate <-> glycine + 3-hydroxypyruvate | intracellular | 2.6.1.45 | L2B795_00451 | -

Subsystem: Methane metabolism